One subsystem of AGORA2 Salmonella enterica subsp enterica serovar Enteritidis str 607308 9, a genome-scale metabolic model of Salmonella enterica subsp enterica serovar Enteritidis str 607308 9, version 2.01: 75 reactions and 42 genes.

- 2,3-cyclic UMP(1-) + H2O => 3-UMP(2-) + H+ in the cytosol. 2,3-Cyclic UMP 3-nucleotidohydrolase (EC 3.1.4.16), encoded by SEEE3089_RS31210.
- 2,3-Cyclic CMP + H2O => 3-cmp + H+ in the cytosol. 2,3-Cyclic CMP 3-nucleotidohydrolase (EC 3.1.4.16), encoded by SEEE3089_RS31210.
- 2,3-Cyclic AMP + H2O => 3-AMP(2-) + H+ in the cytosol. 2,3-Cyclic AMP 3-nucleotidohydrolase (EC 3.1.4.16), encoded by SEEE3089_RS31210.
- 2,3-Cyclic GMP + H2O => 3-GMP + H+ in the cytosol. 2,3-Cyclic GMP 3-nucleotidohydrolase (EC 3.1.4.16), encoded by SEEE3089_RS31210.
- AMP + ATP <=> 2 ADP in the cytosol. Adenylate Kinase (EC 2.7.4.3), encoded by 891412.3.4494_17.peg.
- AMP + triphosphate(5-) <=> ADP + Diphosphate in the cytosol. adenylate kinase (Inorganic triphosphate) (EC 2.7.4.3), encoded by SEEE3089_RS45120.
- AMP + GTP <=> ADP + GDP in the cytosol. Adentylate Kinase (GTP) (EC 2.7.4.10, 2.7.4.4), encoded by 891412.3.4494_17.peg.
- ATP => 3,5-cyclic AMP(1-) + Diphosphate in the cytosol. Adenylate Cyclase (EC 4.6.1.1), encoded by (SEEE3089_RS36415 or SEEE3089_RS24440) or (SEEE3089_RS24440 or SEEE3089_RS36415).
- ADPribose + H2O => AMP + 2 H+ + alpha-D-Ribose 5-phosphate in the cytosol. ADPribose Diphosphatase (EC 3.6.1.13), encoded by SEEE3089_RS36335.
- AMP + H2O => Adenine + alpha-D-Ribose 5-phosphate in the cytosol. AMP nucleosidase (EC 3.2.2.4), encoded by SEEE3089_RS30615.
- Adenosine + phosphate <=> Adenine + alpha-D-Ribose 1-phosphate in the cytosol. Purine-Nucleoside Phosphorylase (Adenosine) (EC 2.4.2.1), encoded by SEEE3089_RS25270 or SEEE3089_RS37175.
- phosphate + xanthosine <=> alpha-D-Ribose 1-phosphate + Xanthine in the cytosol. Purine-Nucleoside Phosphorylase (Xanthosine) (EC 2.4.2.-, 2.4.2.1), encoded by SEEE3089_RS25270 or SEEE3089_RS37175.
- P(1),P(4)-bis(5-adenosyl) tetraphosphate(4-) + H2O => 2 ADP + 2 H+ in the cytosol. Ap4A hydrolase (EC 3.6.1.41), encoded by SEEE3089_RS25930.
- H2O + adenosine 3,5-bismonophosphate(4-) => AMP + phosphate in the cytosol. 3, 5-Bisphosphate Nucleotidase (EC 3.1.3.7, 3.1.3.97), encoded by SEEE3089_RS31205.
- ATP + Cytidine => ADP + CMP + H+ in the cytosol. ATPcytidine 5-Phosphotransferase (EC 2.7.1.213, 2.7.1.48), encoded by SEEE3089_RS30040.
- Cytidine + GTP => CMP + GDP + H+ in the cytosol. cytidine kinase (GTP) (EC 2.7.1.213, 2.7.1.48), encoded by SEEE3089_RS30040.
- ATP + CMP <=> ADP + CDP in the cytosol. Cytidylate Kinase (CMP) (EC 2.7.4.14, 2.7.4.25), encoded by SEEE3089_RS25710.
- AMP + CTP <=> ADP + CDP in the cytosol. adenylate kinase (CTP), encoded by 891412.3.4494_17.peg.
- ATP + CDP <=> ADP + CTP in the cytosol. Nucleoside-Diphosphate Kinase (ATP:CDP) (EC 2.7.4.6), encoded by SEEE3089_RS28050.
- CTP + H2O + H+ => Ammonium + UTP in the cytosol. dCTP deaminase (EC 3.5.4.13), encoded by SEEE3089_RS30045.
- ATP + Ammonium + UTP => ADP + CTP + 2 H+ + phosphate in the cytosol. CTP Synthase (NH3) (EC 6.3.4.2), encoded by SEEE3089_RS35145.
- CTP + Reduced thioredoxin => dCTP + H2O + Oxidized thioredoxin in the cytosol. ribonucleoside-triphosphate reductase (CTP) (EC 1.17.4.2), encoded by SEEE3089_RS31065.
- AMP + dCTP <=> ADP + dCDP in the cytosol. adenylate kinase (dCTP), encoded by 891412.3.4494_17.peg.
- ATP + dCMP <=> ADP + dCDP in the cytosol. Cytidylate Kinase (dCMP) (EC 2.7.4.13, 2.7.4.14, 2.7.4.25), encoded by SEEE3089_RS25710.
- ATP + dCDP <=> ADP + dCTP in the cytosol. Nucleoside-Diphosphate Kinase (ATP:dCDP) (EC 2.7.4.6), encoded by SEEE3089_RS28050.
- dCTP + H2O + H+ => dUTP + Ammonium in the cytosol. dCTP deaminase (EC 3.5.4.13), encoded by SEEE3089_RS30045.
- AMP + dUTP <=> ADP + dUDP in the cytosol. adenylate kinase (dUTP), encoded by 891412.3.4494_17.peg.
- ATP + dUDP <=> ADP + dUTP in the cytosol. Nucleoside-Diphosphate Kinase (ATP:dUDP) (EC 2.7.4.6), encoded by SEEE3089_RS28050.
- Cytidine + UTP => CMP + H+ + UDP in the cytosol. UTPcytidine 5-phosphotransferase (EC 2.7.1.48), encoded by SEEE3089_RS30040.
- ATP + UDP <=> ADP + UTP in the cytosol. Nucleoside-Diphosphate Kinase (ATP:UDP) (EC 2.7.4.6), encoded by 891412.3.810_16.peg.
- Reduced thioredoxin + UTP => dUTP + H2O + Oxidized thioredoxin in the cytosol. ribonucleoside-triphosphate reductase (UTP) (EC 1.17.4.2), encoded by SEEE3089_RS31065.
- AMP + UTP <=> ADP + UDP in the cytosol. Uridine triphosphate:AMP phosphotransferase (EC 2.7.4.10), encoded by 891412.3.4494_17.peg.
- CDP + Reduced thioredoxin => dCDP + H2O + Oxidized thioredoxin in the cytosol. Ribonucleoside-Diphosphate Reductase (CDP) (EC 1.17.4.1), encoded by SEEE3089_RS27210 or (SEEE3089_RS43325 and SEEE3089_RS43315 and SEEE3089_RS43320) or SEEE3089_RS27205.
- ATP + dGMP <=> ADP + dGDP in the cytosol. Deoxyguanylate Kinase (dGMP:ATP) (EC 2.7.4.12, 2.7.4.13, 2.7.4.8), encoded by SEEE3089_RS42545.
- AMP + dGTP <=> ADP + dGDP in the cytosol. adenylate kinase (dGTP), encoded by 891412.3.4494_17.peg.
- ATP + dGDP <=> ADP + dGTP in the cytosol. Nucleoside-Diphosphate Kinase (ATP:dGDP) (EC 2.7.4.6), encoded by SEEE3089_RS28050.
- ATP + Deoxyuridine => ADP + dUMP + H+ in the cytosol. Deoxyuridine Kinase (ATP:Deoxyuridine) (EC 2.7.1.145, 2.7.1.21), encoded by SEEE3089_RS42255.
- dUMP + 5,10-Methylenetetrahydrofolate => 7,8-Dihydrofolate + dTMP in the cytosol. Thymidylate Synthase (EC 2.1.1.45), encoded by 891412.3.2406_20.peg.
- ATP + dTMP => ADP + dTDP in the cytosol. DTMP Kinase (EC 2.7.4.12, 2.7.4.13, 2.7.4.9), encoded by SEEE3089_RS34170.
- AMP + dTTP <=> ADP + dTDP in the cytosol. adenylate kinase (dTTP), encoded by 891412.3.4494_17.peg.
- ATP + dTDP <=> ADP + dTTP in the cytosol. Nucleoside-Diphosphate Kinase (ATP:dTDP) (EC 2.7.4.6), encoded by SEEE3089_RS28050.
- Deoxyuridine + phosphate <=> 2-Deoxy-D-ribose 1-phosphate + uracil in the cytosol. Deoxyuridine Phosphorylase (EC 2.4.2.1, 2.4.2.2, 2.4.2.3, 2.4.2.4), encoded by SEEE3089_RS25270.
- Guanosine 3-diphosphate 5-triphosphate + H2O => H+ + phosphate + Guanosine 3,5-bis(diphosphate) in the cytosol. guanosine-5-triphosphate,3-diphosphate diphosphatase (EC 3.6.1.40), encoded by SEEE3089_RS24315.
- H2O + Guanosine 3,5-bis(diphosphate) => GDP + Diphosphate in the cytosol. guanosine-3,5-bis(diphosphate) 3-diphosphatase (EC 3.1.7.2), encoded by SEEE3089_RS35190 or SEEE3089_RS42555.
- H2O + Inosine => Hypoxanthine + D-ribose in the cytosol. Inosine hydrolase (EC 3.2.2.8), encoded by SEEE3089_RS24895.
- ATP + GDP <=> ADP + GTP in the cytosol. Nucleoside-Diphosphate Kinase (ATP:GDP) (EC 2.7.4.6), encoded by SEEE3089_RS28050.
- dAMP(2-) + H2O => 2-deoxyadenosine + phosphate in the cytosol. 5-Nucleotidase (dAMP) (EC 3.1.3.5, 3.1.3.89), encoded by SEEE3089_RS32750 or SEEE3089_RS24985.
- 2-deoxyadenosine + H2O + H+ => Deoxyinosine + Ammonium in the cytosol. Deoxyadenosine Deaminase (EC 3.5.4.4), encoded by SEEE3089_RS38045.
- AMP + H2O => Adenosine + phosphate in the cytosol. 5-Nucleotidase (AMP) (EC 3.1.3.5), encoded by SEEE3089_RS32750 or SEEE3089_RS24985.
- dGMP + H2O => Deoxyguanosine + phosphate in the cytosol. 5-Nucleotidase (dGMP) (EC 3.1.3.5, 3.1.3.89), encoded by SEEE3089_RS24985 or SEEE3089_RS32750.
- ADP + Reduced thioredoxin => dADP + H2O + Oxidized thioredoxin in the cytosol. Ribonucleoside-Diphosphate Reductase (ADP) (EC 1.17.4.1), encoded by SEEE3089_RS27210 or (SEEE3089_RS43320 and SEEE3089_RS43325 and SEEE3089_RS43315) or SEEE3089_RS27205.
- AMP + dATP <=> ADP + dADP in the cytosol. adenylate kinase (dATP), encoded by 891412.3.4494_17.peg.
- dATP + GMP <=> dADP + GDP in the cytosol. guanylate kinase (GMPdATP) (EC 2.7.4.8), encoded by SEEE3089_RS42545.
- ATP + dADP <=> ADP + dATP in the cytosol. Nucleoside-Diphosphate Kinase (ATP:dADP) (EC 2.7.4.6), encoded by SEEE3089_RS28050.
- ATP + dAMP(2-) <=> ADP + dADP in the cytosol. ATP:AMP Phosphotransferase Ec:2.7.4.11, encoded by SEEE3089_RS45120.
- GDP + Reduced thioredoxin => dGDP + H2O + Oxidized thioredoxin in the cytosol. Ribonucleoside-Diphosphate Reductase (GDP) (EC 1.17.4.1), encoded by SEEE3089_RS27210 or (SEEE3089_RS43325 and SEEE3089_RS43315 and SEEE3089_RS43320) or SEEE3089_RS27205.
- Reduced thioredoxin + UDP => dUDP + H2O + Oxidized thioredoxin in the cytosol. Ribonucleoside-Diphosphate Reductase (UDP) (EC 1.17.4.1), encoded by SEEE3089_RS27210 or (SEEE3089_RS43320 and SEEE3089_RS43315 and SEEE3089_RS43325) or SEEE3089_RS27205.
- ATP + Reduced thioredoxin => dATP + H2O + Oxidized thioredoxin in the cytosol. ribonucleoside-triphosphate reductase (ATP) (EC 1.17.4.2), encoded by SEEE3089_RS31065.
- GTP + Reduced thioredoxin => dGTP + H2O + Oxidized thioredoxin in the cytosol. ribonucleoside-triphosphate reductase (GTP) (EC 1.17.4.2), encoded by SEEE3089_RS31065.
- ATP + H+ + sulfate => 5-adenylyl sulfate(2-) + Diphosphate in the cytosol. Sulfate Adenylyltransferase (EC 2.7.7.4), encoded by 891412.3.2326_9.peg or 891412.3.2327_10.peg.
- 5-adenylyl sulfate(2-) + ATP => ADP + H+ + Phosphoadenosine phosphosulfate in the cytosol. Adenylyl-Sulfate Kinase (EC 2.7.1.25), encoded by 891412.3.2325.peg.
- ATP + Thymidine => ADP + dTMP + H+ in the cytosol. Thymidine Kinase (ATP:Thymidine) (EC 2.7.1.145, 2.7.1.21), encoded by SEEE3089_RS42255.
- ATP + UMP => ADP + UDP in the cytosol. uridylate kinase (UMP) (EC 2.7.4.22), no gene assigned.
- L-aspartate + GTP + IMP => N6-(1,2-Dicarboxyethyl)-AMP + GDP + 2 H+ + phosphate in the cytosol. Adenylosuccinate Synthase (EC 6.3.4.4), encoded by 891412.3.1532.peg.
- Cytidine + ITP(3-) => CMP + H+ + IDP(3-) in the cytosol. ITPcytidine 5-phosphotransferase (EC 2.7.4.14), encoded by SEEE3089_RS25710.
- ATP + IDP(3-) <=> ADP + ITP(3-) in the cytosol. Nucleoside-Diphosphate Kinase (ATP:IDP) (EC 2.7.4.6), encoded by SEEE3089_RS28050.
- ATP + GMP <=> ADP + GDP in the cytosol. Guanylate Kinase (GMP:ATP) (EC 2.7.4.8), encoded by SEEE3089_RS42545.
- GMP + 2 H+ + NADPH => IMP + NADP+ + Ammonium in the cytosol. GMP Reductase (EC 1.7.1.7), encoded by 891412.3.415.peg.
- H2O + IMP + NAD+ => H+ + NADH + Xanthosine 5-phosphate in the cytosol. IMP Dehydrogenase (EC 1.1.1.205), encoded by 891412.3.2867_19.peg.
- ATP + L-glutamine + H2O + Xanthosine 5-phosphate => AMP + L-glutamate + GMP + 2 H+ + Diphosphate in the cytosol. GMP Synthase (EC 6.3.5.2), encoded by 891412.3.2868_17.peg.
- GMP + H2O => Guanosine + phosphate in the cytosol. 5-Nucleotidase (GMP) (EC 3.1.3.5), encoded by SEEE3089_RS32750 or SEEE3089_RS24985.
- Guanosine + H2O => Guanine + D-ribose in the cytosol. Guanosine ribohydrolase (EC 3.2.2.1), encoded by SEEE3089_RS24895.
- ATP + Guanosine => ADP + GMP + H+ in the cytosol. guanosine kinase (EC 2.7.1.73), encoded by SEEE3089_RS45105.
- H2O + Xanthosine 5-phosphate => phosphate + xanthosine in the cytosol. 5-Nucleotidase (XMP) (EC 3.1.3.5), encoded by SEEE3089_RS24985 or SEEE3089_RS32750.
- H2O + xanthosine => D-ribose + Xanthine in the cytosol. Xanthosine hydrolase (EC 3.2.2.8), encoded by SEEE3089_RS24895.

Subsystem: Nucleotide interconversion